Metabolic pathways - Oceanobacillus iheyensis (part 1 of 7)
KEGG pathway oih01100
Organism: Oceanobacillus iheyensis (Prokaryotes > Bacteria > Bacilli > Oceanobacillus)
Derived from the reference map by orthology, which does not show that the pathway is active here.
Class: Pathway map

Fatty acid biosynthesis, elongation (module M00083, complete in this genome)
1. Acetyl-[acyl-carrier protein] + Malonyl-[acyl-carrier protein] <=> Acetoacetyl-[acp]. Acetyl-[acyl-carrier protein] + Malonyl-[acyl-carrier protein] <=> Acetoacetyl-[acp] + CO2 + Acyl-carrier protein (R04355, EC 2.3.1.179). Catalysed by 3-oxoacyl-[acyl-carrier-protein] synthase II: OB1205.
2. Acetoacetyl-[acp] <=> (3R)-3-Hydroxybutanoyl-[acyl-carrier protein]. (3R)-3-Hydroxybutanoyl-[acyl-carrier protein] + NADP+ <=> Acetoacetyl-[acp] + NADPH + H+ (R04533, EC 1.1.1.100). Catalysed by 3-oxoacyl-[acyl-carrier protein] reductase: OB0671, fabG (OB1524), OB1618, OB2792, OB3475.
3. (3R)-3-Hydroxybutanoyl-[acyl-carrier protein] <=> But-2-enoyl-[acyl-carrier protein]. (3R)-3-Hydroxybutanoyl-[acyl-carrier protein] <=> But-2-enoyl-[acyl-carrier protein] + H2O (R04428, EC 4.2.1.59). Catalysed by 3-hydroxyacyl-[acyl-carrier-protein] dehydratase: OB2946.
4. But-2-enoyl-[acyl-carrier protein] <=> Butyryl-[acp]. Butyryl-[acp] + NAD+ <=> But-2-enoyl-[acyl-carrier protein] + NADH + H+ (R04429, EC 1.3.1.9). Catalysed by enoyl-[acyl-carrier protein] reductase I: OB0223. Alternatively: Butyryl-[acp] + NADP+ <=> But-2-enoyl-[acyl-carrier protein] + NADPH + H+ (R04430, EC 1.3.1.10). Catalysed by enoyl-[acyl-carrier protein] reductase I: OB0223.
5. Butyryl-[acp] + Malonyl-[acyl-carrier protein] <=> 3-Oxohexanoyl-[acp]. Butyryl-[acp] + Malonyl-[acyl-carrier protein] <=> 3-Oxohexanoyl-[acp] + CO2 + Acyl-carrier protein (R04952, EC 2.3.1.179). Catalysed by 3-oxoacyl-[acyl-carrier-protein] synthase II: OB1205.
6. 3-Oxohexanoyl-[acp] <=> (3R)-3-Hydroxyhexanoyl-[acyl-carrier protein]. (3R)-3-Hydroxyhexanoyl-[acyl-carrier protein] + NADP+ <=> 3-Oxohexanoyl-[acp] + NADPH + H+ (R04953, EC 1.1.1.100). Catalysed by 3-oxoacyl-[acyl-carrier protein] reductase: OB0671, fabG, OB1618, OB2792, OB3475.
7. (3R)-3-Hydroxyhexanoyl-[acyl-carrier protein] <=> trans-Hex-2-enoyl-[acp]. (3R)-3-Hydroxyhexanoyl-[acyl-carrier protein] <=> trans-Hex-2-enoyl-[acp] + H2O (R04954, EC 4.2.1.59). Catalysed by 3-hydroxyacyl-[acyl-carrier-protein] dehydratase: OB2946.
8. trans-Hex-2-enoyl-[acp] <=> Hexanoyl-[acp]. Hexanoyl-[acp] + NAD+ <=> trans-Hex-2-enoyl-[acp] + NADH + H+ (R04955, EC 1.3.1.9). Catalysed by enoyl-[acyl-carrier protein] reductase I: OB0223. Alternatively: Hexanoyl-[acp] + NADP+ <=> trans-Hex-2-enoyl-[acp] + NADPH + H+ (R04956, EC 1.3.1.10). Catalysed by enoyl-[acyl-carrier protein] reductase I: OB0223.
9. Hexanoyl-[acp] + Malonyl-[acyl-carrier protein] <=> 3-Oxooctanoyl-[acp]. Hexanoyl-[acp] + Malonyl-[acyl-carrier protein] <=> 3-Oxooctanoyl-[acp] + CO2 + Acyl-carrier protein (R04957, EC 2.3.1.179). Catalysed by 3-oxoacyl-[acyl-carrier-protein] synthase II: OB1205.
10. 3-Oxooctanoyl-[acp] <=> (3R)-3-Hydroxyoctanoyl-[acyl-carrier protein]. (3R)-3-Hydroxyoctanoyl-[acyl-carrier protein] + NADP+ <=> 3-Oxooctanoyl-[acp] + NADPH + H+ (R04536, EC 1.1.1.100). Catalysed by 3-oxoacyl-[acyl-carrier protein] reductase: OB0671, fabG, OB1618, OB2792, OB3475.
11. (3R)-3-Hydroxyoctanoyl-[acyl-carrier protein] <=> trans-Oct-2-enoyl-[acp]. (3R)-3-Hydroxyoctanoyl-[acyl-carrier protein] <=> trans-Oct-2-enoyl-[acp] + H2O (R04537, EC 4.2.1.59). Catalysed by 3-hydroxyacyl-[acyl-carrier-protein] dehydratase: OB2946.
12. trans-Oct-2-enoyl-[acp] <=> Octanoyl-[acp]. Octanoyl-[acp] + NAD+ <=> trans-Oct-2-enoyl-[acp] + NADH + H+ (R04958, EC 1.3.1.9). Catalysed by enoyl-[acyl-carrier protein] reductase I: OB0223. Alternatively: Octanoyl-[acp] + NADP+ <=> trans-Oct-2-enoyl-[acp] + NADPH + H+ (R04959, EC 1.3.1.10). Catalysed by enoyl-[acyl-carrier protein] reductase I: OB0223.
13. Octanoyl-[acp] + Malonyl-[acyl-carrier protein] <=> 3-Oxodecanoyl-[acp]. Octanoyl-[acp] + Malonyl-[acyl-carrier protein] <=> 3-Oxodecanoyl-[acp] + CO2 + Acyl-carrier protein (R04960, EC 2.3.1.179). Catalysed by 3-oxoacyl-[acyl-carrier-protein] synthase II: OB1205.
14. 3-Oxodecanoyl-[acp] <=> (3R)-3-Hydroxydecanoyl-[acyl-carrier protein]. (3R)-3-Hydroxydecanoyl-[acyl-carrier protein] + NADP+ <=> 3-Oxodecanoyl-[acp] + NADPH (R04534, EC 1.1.1.100). Catalysed by 3-oxoacyl-[acyl-carrier protein] reductase: OB0671, fabG, OB1618, OB2792, OB3475.
15. (3R)-3-Hydroxydecanoyl-[acyl-carrier protein] <=> trans-Dec-2-enoyl-[acp]. (3R)-3-Hydroxydecanoyl-[acyl-carrier protein] <=> trans-Dec-2-enoyl-[acp] + H2O (R04535, EC 4.2.1.59). Catalysed by 3-hydroxyacyl-[acyl-carrier-protein] dehydratase: OB2946.
16. trans-Dec-2-enoyl-[acp] <=> Decanoyl-[acp]. Decanoyl-[acp] + NAD+ <=> trans-Dec-2-enoyl-[acp] + NADH + H+ (R04961, EC 1.3.1.9). Catalysed by enoyl-[acyl-carrier protein] reductase I: OB0223. Alternatively: Decanoyl-[acp] + NADP+ <=> trans-Dec-2-enoyl-[acp] + NADPH + H+ (R04962, EC 1.3.1.10). Catalysed by enoyl-[acyl-carrier protein] reductase I: OB0223.
17. Decanoyl-[acp] + Malonyl-[acyl-carrier protein] <=> 3-Oxododecanoyl-[acp]. Decanoyl-[acp] + Malonyl-[acyl-carrier protein] <=> 3-Oxododecanoyl-[acp] + CO2 + Acyl-carrier protein (R04963, EC 2.3.1.179). Catalysed by 3-oxoacyl-[acyl-carrier-protein] synthase II: OB1205.
18. 3-Oxododecanoyl-[acp] <=> (3R)-3-Hydroxydodecanoyl-[acyl-carrier protein]. (3R)-3-Hydroxydodecanoyl-[acyl-carrier protein] + NADP+ <=> 3-Oxododecanoyl-[acp] + NADPH + H+ (R04964, EC 1.1.1.100). Catalysed by 3-oxoacyl-[acyl-carrier protein] reductase: OB0671, fabG, OB1618, OB2792, OB3475.
19. (3R)-3-Hydroxydodecanoyl-[acyl-carrier protein] <=> trans-Dodec-2-enoyl-[acp]. (3R)-3-Hydroxydodecanoyl-[acyl-carrier protein] <=> trans-Dodec-2-enoyl-[acp] + H2O (R04965, EC 4.2.1.59). Catalysed by 3-hydroxyacyl-[acyl-carrier-protein] dehydratase: OB2946.
20. trans-Dodec-2-enoyl-[acp] <=> Dodecanoyl-[acyl-carrier protein]. Dodecanoyl-[acyl-carrier protein] + NAD+ <=> trans-Dodec-2-enoyl-[acp] + NADH + H+ (R04724, EC 1.3.1.9). Catalysed by enoyl-[acyl-carrier protein] reductase I: OB0223. Alternatively: Dodecanoyl-[acyl-carrier protein] + NADP+ <=> trans-Dodec-2-enoyl-[acp] + NADPH + H+ (R04725, EC 1.3.1.10). Catalysed by enoyl-[acyl-carrier protein] reductase I: OB0223.
21. Dodecanoyl-[acyl-carrier protein] + Malonyl-[acyl-carrier protein] <=> 3-Oxotetradecanoyl-[acp]. Dodecanoyl-[acyl-carrier protein] + Malonyl-[acyl-carrier protein] <=> 3-Oxotetradecanoyl-[acp] + CO2 + Acyl-carrier protein (R04726, EC 2.3.1.179). Catalysed by 3-oxoacyl-[acyl-carrier-protein] synthase II: OB1205.
22. 3-Oxotetradecanoyl-[acp] <=> (3R)-3-Hydroxytetradecanoyl-[acyl-carrier protein]. (3R)-3-Hydroxytetradecanoyl-[acyl-carrier protein] + NADP+ <=> 3-Oxotetradecanoyl-[acp] + NADPH + H+ (R04566, EC 1.1.1.100). Catalysed by 3-oxoacyl-[acyl-carrier protein] reductase: OB0671, fabG, OB1618, OB2792, OB3475.
23. (3R)-3-Hydroxytetradecanoyl-[acyl-carrier protein] <=> trans-Tetradec-2-enoyl-[acp]. (3R)-3-Hydroxytetradecanoyl-[acyl-carrier protein] <=> trans-Tetradec-2-enoyl-[acp] + H2O (R04568, EC 4.2.1.59). Catalysed by 3-hydroxyacyl-[acyl-carrier-protein] dehydratase: OB2946.
24. trans-Tetradec-2-enoyl-[acp] <=> Tetradecanoyl-[acp]. Tetradecanoyl-[acp] + NAD+ <=> trans-Tetradec-2-enoyl-[acp] + NADH + H+ (R04966, EC 1.3.1.9). Catalysed by enoyl-[acyl-carrier protein] reductase I: OB0223. Alternatively: Tetradecanoyl-[acp] + NADP+ <=> trans-Tetradec-2-enoyl-[acp] + NADPH + H+ (R04967, EC 1.3.1.10). Catalysed by enoyl-[acyl-carrier protein] reductase I: OB0223.
25. Tetradecanoyl-[acp] + Malonyl-[acyl-carrier protein] <=> 3-Oxohexadecanoyl-[acp]. Tetradecanoyl-[acp] + Malonyl-[acyl-carrier protein] <=> 3-Oxohexadecanoyl-[acp] + CO2 + Acyl-carrier protein (R04968, EC 2.3.1.179). Catalysed by 3-oxoacyl-[acyl-carrier-protein] synthase II: OB1205.
26. 3-Oxohexadecanoyl-[acp] <=> (3R)-3-Hydroxypalmitoyl-[acyl-carrier protein]. (3R)-3-Hydroxypalmitoyl-[acyl-carrier protein] + NADP+ <=> 3-Oxohexadecanoyl-[acp] + NADPH + H+ (R04543, EC 1.1.1.100). Catalysed by 3-oxoacyl-[acyl-carrier protein] reductase: OB0671, fabG, OB1618, OB2792, OB3475.
27. (3R)-3-Hydroxypalmitoyl-[acyl-carrier protein] <=> trans-Hexadec-2-enoyl-[acp]. (3R)-3-Hydroxypalmitoyl-[acyl-carrier protein] <=> trans-Hexadec-2-enoyl-[acp] + H2O (R04544, EC 4.2.1.59). Catalysed by 3-hydroxyacyl-[acyl-carrier-protein] dehydratase: OB2946.
28. trans-Hexadec-2-enoyl-[acp] <=> Hexadecanoyl-[acp]. Hexadecanoyl-[acp] + NAD+ <=> trans-Hexadec-2-enoyl-[acp] + NADH + H+ (R04969, EC 1.3.1.9). Catalysed by enoyl-[acyl-carrier protein] reductase I: OB0223. Alternatively: Hexadecanoyl-[acp] + NADP+ <=> trans-Hexadec-2-enoyl-[acp] + NADPH + H+ (R04970, EC 1.3.1.10). Catalysed by enoyl-[acyl-carrier protein] reductase I: OB0223.

beta-Oxidation (module M00087, complete in this genome)
1. Palmitoyl-CoA <=> trans-Hexadec-2-enoyl-CoA. Palmitoyl-CoA + FAD <=> trans-Hexadec-2-enoyl-CoA + FADH2 (R01279, EC 1.3.8.7). Catalysed by acyl-CoA dehydrogenase: OB0670, OB0674, OB2667.
2. trans-Hexadec-2-enoyl-CoA <=> (S)-3-Hydroxyhexadecanoyl-CoA. (S)-3-Hydroxyhexadecanoyl-CoA <=> trans-Hexadec-2-enoyl-CoA + H2O (R04738, EC 4.2.1.17). Catalysed by enoyl-CoA hydratase: OB2120.
3. (S)-3-Hydroxyhexadecanoyl-CoA <=> 3-Oxopalmitoyl-CoA. (S)-3-Hydroxyhexadecanoyl-CoA + NAD+ <=> 3-Oxopalmitoyl-CoA + NADH + H+ (R04737, EC 1.1.1.35). Catalysed by 3-hydroxyacyl-CoA dehydrogenase: OB2395.
4. 3-Oxopalmitoyl-CoA <=> Tetradecanoyl-CoA + Acetyl-CoA. Tetradecanoyl-CoA + Acetyl-CoA <=> CoA + 3-Oxopalmitoyl-CoA (R03991, EC 2.3.1.16). Catalysed by acetyl-CoA acyltransferase: OB2394, OB2672.
5. Tetradecanoyl-CoA <=> trans-Tetradec-2-enoyl-CoA. Tetradecanoyl-CoA + FAD <=> trans-Tetradec-2-enoyl-CoA + FADH2 (R03990, EC 1.3.8.7). Catalysed by acyl-CoA dehydrogenase: OB0670, OB0674, OB2667.
6. trans-Tetradec-2-enoyl-CoA <=> (S)-3-Hydroxytetradecanoyl-CoA. (S)-3-Hydroxytetradecanoyl-CoA <=> trans-Tetradec-2-enoyl-CoA + H2O (R04740, EC 4.2.1.17). Catalysed by enoyl-CoA hydratase: OB2120.
7. (S)-3-Hydroxytetradecanoyl-CoA <=> 3-Oxotetradecanoyl-CoA. (S)-3-Hydroxytetradecanoyl-CoA + NAD+ <=> 3-Oxotetradecanoyl-CoA + NADH (R04739, EC 1.1.1.35). Catalysed by 3-hydroxyacyl-CoA dehydrogenase: OB2395.
8. 3-Oxotetradecanoyl-CoA <=> Lauroyl-CoA + Acetyl-CoA. Lauroyl-CoA + Acetyl-CoA <=> CoA + 3-Oxotetradecanoyl-CoA (R03858, EC 2.3.1.16). Catalysed by acetyl-CoA acyltransferase: OB2394, OB2672.
9. Lauroyl-CoA <=> 2-trans-Dodecenoyl-CoA. Lauroyl-CoA + FAD <=> 2-trans-Dodecenoyl-CoA + FADH2 (R03857, EC 1.3.8.7). Catalysed by acyl-CoA dehydrogenase: OB0670, OB0674, OB2667.
10. 2-trans-Dodecenoyl-CoA <=> (S)-3-Hydroxydodecanoyl-CoA. (S)-3-Hydroxydodecanoyl-CoA <=> 2-trans-Dodecenoyl-CoA + H2O (R04170, EC 4.2.1.17). Catalysed by enoyl-CoA hydratase: OB2120.
11. (S)-3-Hydroxydodecanoyl-CoA <=> 3-Oxododecanoyl-CoA. (S)-3-Hydroxydodecanoyl-CoA + NAD+ <=> 3-Oxododecanoyl-CoA + NADH + H+ (R04741, EC 1.1.1.35). Catalysed by 3-hydroxyacyl-CoA dehydrogenase: OB2395.
12. 3-Oxododecanoyl-CoA <=> Decanoyl-CoA + Acetyl-CoA. Decanoyl-CoA + Acetyl-CoA <=> CoA + 3-Oxododecanoyl-CoA (R04742, EC 2.3.1.16). Catalysed by acetyl-CoA acyltransferase: OB2394, OB2672.
13. Decanoyl-CoA <=> trans-Dec-2-enoyl-CoA. Decanoyl-CoA + FAD <=> trans-Dec-2-enoyl-CoA + FADH2 (R04754, EC 1.3.8.7). Catalysed by acyl-CoA dehydrogenase: OB0670, OB0674, OB2667.
14. trans-Dec-2-enoyl-CoA <=> (S)-Hydroxydecanoyl-CoA. (S)-Hydroxydecanoyl-CoA <=> trans-Dec-2-enoyl-CoA + H2O (R04744, EC 4.2.1.17). Catalysed by enoyl-CoA hydratase: OB2120.
15. (S)-Hydroxydecanoyl-CoA <=> 3-Oxodecanoyl-CoA. (S)-Hydroxydecanoyl-CoA + NAD+ <=> 3-Oxodecanoyl-CoA + NADH + H+ (R04743, EC 1.1.1.35). Catalysed by 3-hydroxyacyl-CoA dehydrogenase: OB2395.
16. 3-Oxodecanoyl-CoA <=> Octanoyl-CoA + Acetyl-CoA. Octanoyl-CoA + Acetyl-CoA <=> CoA + 3-Oxodecanoyl-CoA (R03778, EC 2.3.1.16). Catalysed by acetyl-CoA acyltransferase: OB2394, OB2672.
17. Octanoyl-CoA <=> trans-Oct-2-enoyl-CoA. Octanoyl-CoA + FAD <=> trans-Oct-2-enoyl-CoA + FADH2 (R03777, EC 1.3.8.7). Catalysed by acyl-CoA dehydrogenase: OB0670, OB0674, OB2667.
18. trans-Oct-2-enoyl-CoA <=> (S)-3-Hydroxyoctanoyl-CoA. (S)-3-Hydroxyoctanoyl-CoA <=> trans-Oct-2-enoyl-CoA + H2O (R04746, EC 4.2.1.17). Catalysed by enoyl-CoA hydratase: OB2120.
19. (S)-3-Hydroxyoctanoyl-CoA <=> 3-Oxooctanoyl-CoA. (S)-3-Hydroxyoctanoyl-CoA + NAD+ <=> 3-Oxooctanoyl-CoA + NADH + H+ (R04745, EC 1.1.1.35). Catalysed by 3-hydroxyacyl-CoA dehydrogenase: OB2395.
20. 3-Oxooctanoyl-CoA <=> Hexanoyl-CoA + Acetyl-CoA. Hexanoyl-CoA + Acetyl-CoA <=> CoA + 3-Oxooctanoyl-CoA (R04747, EC 2.3.1.16). Catalysed by acetyl-CoA acyltransferase: OB2394, OB2672.
21. Hexanoyl-CoA <=> trans-Hex-2-enoyl-CoA. Hexanoyl-CoA + FAD <=> trans-Hex-2-enoyl-CoA + FADH2 (R04751, EC 1.3.8.1, 1.3.8.7). Catalysed by butyryl-CoA dehydrogenase: OB1695, acdA (OB3010); acyl-CoA dehydrogenase: OB0670, OB0674, OB2667.
22. trans-Hex-2-enoyl-CoA <=> (S)-Hydroxyhexanoyl-CoA. Reaction R04749. No gene is listed for this step.
23. (S)-Hydroxyhexanoyl-CoA <=> 3-Oxohexanoyl-CoA. (S)-Hydroxyhexanoyl-CoA + NAD+ <=> 3-Oxohexanoyl-CoA + NADH + H+ (R04748, EC 1.1.1.35). Catalysed by 3-hydroxyacyl-CoA dehydrogenase: OB2395.
24. 3-Oxohexanoyl-CoA <=> Butanoyl-CoA + Acetyl-CoA. Acetyl-CoA + Butanoyl-CoA <=> CoA + 3-Oxohexanoyl-CoA (R01177, EC 2.3.1.16, 2.3.1.9). Catalysed by acetyl-CoA C-acetyltransferase: OB0676, OB0689, OB2632, OB3013; acetyl-CoA acyltransferase: OB2394, OB2672.
25. Butanoyl-CoA <=> Crotonoyl-CoA. Butanoyl-CoA + FAD <=> FADH2 + Crotonoyl-CoA (R01175, EC 1.3.8.1, 1.3.8.7). Catalysed by butyryl-CoA dehydrogenase: OB1695, acdA; acyl-CoA dehydrogenase: OB0670, OB0674, OB2667.
26. Crotonoyl-CoA <=> (S)-3-Hydroxybutanoyl-CoA. (S)-3-Hydroxybutanoyl-CoA <=> Crotonoyl-CoA + H2O (R03026, EC 4.2.1.150, 4.2.1.17). Catalysed by short-chain-enoyl-CoA hydratase: OB1698; enoyl-CoA hydratase: OB2120.
27. (S)-3-Hydroxybutanoyl-CoA <=> Acetoacetyl-CoA. (S)-3-Hydroxybutanoyl-CoA + NAD+ <=> Acetoacetyl-CoA + NADH + H+ (R01975, EC 1.1.1.35). Catalysed by 3-hydroxyacyl-CoA dehydrogenase: OB2395.
28. Acetoacetyl-CoA <=> Acetyl-CoA. 2 Acetyl-CoA <=> CoA + Acetoacetyl-CoA (R00238, EC 2.3.1.16, 2.3.1.9). Catalysed by acetyl-CoA C-acetyltransferase: OB0676, OB0689, OB2632, OB3013; acetyl-CoA acyltransferase: OB2394, OB2672.

Citrate cycle (TCA cycle, Krebs cycle) (module M00009, complete in this genome)
1. Acetyl-CoA + Oxaloacetate <=> Citrate. Citrate + CoA <=> Acetyl-CoA + H2O + Oxaloacetate (R00351, EC 2.3.3.1, 2.3.3.5). Catalysed by citrate synthase: citZ (OB2168), OB2269.
2. Citrate <=> Isocitrate. Citrate <=> cis-Aconitate + H2O (R01325, EC 4.2.1.3). Catalysed by aconitate hydratase: citB (OB1681). Then: Isocitrate <=> cis-Aconitate + H2O (R01900, EC 4.2.1.3). Catalysed by aconitate hydratase: citB. Alternatively: Citrate <=> Isocitrate (R01324, EC 4.2.1.3). Catalysed by aconitate hydratase: citB.
3. Isocitrate <=> 2-Oxoglutarate. Isocitrate + NADP+ <=> Oxalosuccinate + NADPH + H+ (R01899, EC 1.1.1.42). Catalysed by isocitrate dehydrogenase: citC (OB2167). Then: Oxalosuccinate <=> 2-Oxoglutarate + CO2 (R00268, EC 1.1.1.42). Catalysed by isocitrate dehydrogenase: citC. Alternatively: Isocitrate + NADP+ <=> 2-Oxoglutarate + CO2 + NADPH + H+ (R00267, EC 1.1.1.42). Catalysed by isocitrate dehydrogenase: citC.
4. 2-Oxoglutarate + Enzyme N6-(lipoyl)lysine => [Dihydrolipoyllysine-residue succinyltransferase] S-succinyldihydrolipoyllysine. 2-Oxoglutarate + Thiamin diphosphate <=> 3-Carboxy-1-hydroxypropyl-ThPP + CO2 (R00621, EC 1.2.4.2). Catalysed by 2-oxoglutarate dehydrogenase E1 component: OB1089. Then: 3-Carboxy-1-hydroxypropyl-ThPP + Enzyme N6-(lipoyl)lysine <=> [Dihydrolipoyllysine-residue succinyltransferase] S-succinyldihydrolipoyllysine + Thiamin diphosphate (R03316, EC 1.2.4.2). Catalysed by 2-oxoglutarate dehydrogenase E1 component: OB1089. Alternatively: 2-Oxoglutarate + Enzyme N6-(lipoyl)lysine <=> [Dihydrolipoyllysine-residue succinyltransferase] S-succinyldihydrolipoyllysine + CO2 (R01700, EC 1.2.4.2). Catalysed by 2-oxoglutarate dehydrogenase E1 component: OB1089.
5. [Dihydrolipoyllysine-residue succinyltransferase] S-succinyldihydrolipoyllysine => Succinyl-CoA + Enzyme N6-(dihydrolipoyl)lysine. Succinyl-CoA + Enzyme N6-(dihydrolipoyl)lysine <=> CoA + [Dihydrolipoyllysine-residue succinyltransferase] S-succinyldihydrolipoyllysine (R02570, EC 2.3.1.61). Catalysed by 2-oxoglutarate dehydrogenase E2 component (dihydrolipoamide succinyltransferase): OB1090.
6. Enzyme N6-(dihydrolipoyl)lysine <=> Enzyme N6-(lipoyl)lysine. Enzyme N6-(dihydrolipoyl)lysine + NAD+ <=> Enzyme N6-(lipoyl)lysine + NADH + H+ (R07618, EC 1.8.1.4). Catalysed by dihydrolipoyl dehydrogenase: pdhD (OB1415), OB1867.
7. Succinyl-CoA <=> Succinate. ATP + Succinate + CoA <=> ADP + Orthophosphate + Succinyl-CoA (R00405, EC 6.2.1.5). Catalysed by succinyl-CoA synthetase alpha subunit: sucD (OB1544); succinyl-CoA synthetase beta subunit: sucC (OB1543). Alternatively: Succinyl-CoA + Acetate <=> Acetyl-CoA + Succinate (R10343, EC 2.8.3.18). Catalysed by succinyl-CoA:acetate CoA-transferase: OB3115.
8. Succinate <=> Fumarate. Quinone + Succinate <=> Hydroquinone + Fumarate (R02164, EC 1.3.5.1). Catalysed by succinate dehydrogenase flavoprotein subunit: sdhA (OB2113); succinate dehydrogenase iron-sulfur subunit: sdhB (OB2112); succinate dehydrogenase cytochrome b subunit: sdhC (OB2114).
9. Fumarate <=> (S)-Malate. (S)-Malate <=> Fumarate + H2O (R01082, EC 4.2.1.2). Catalysed by fumarate hydratase, class II: OB1132.
10. (S)-Malate <=> Oxaloacetate. (S)-Malate + NAD+ <=> Oxaloacetate + NADH + H+ (R00342, EC 1.1.1.37). Catalysed by malate dehydrogenase: citH (OB2166). Alternatively: (S)-Malate + Quinone <=> Oxaloacetate + Hydroquinone (R00361, EC 1.1.5.4). Catalysed by malate dehydrogenase (quinone): OB0946.

Tetrahydrofolate biosynthesis, GTP => THF (module M00126, complete in this genome)
1. GTP <=> Formamidopyrimidine nucleoside triphosphate. GTP + H2O <=> Formamidopyrimidine nucleoside triphosphate (R00428, EC 3.5.4.16). Catalysed by GTP cyclohydrolase IB: OB1688.
2. Formamidopyrimidine nucleoside triphosphate <=> 2,5-Diaminopyrimidine nucleoside triphosphate. Formamidopyrimidine nucleoside triphosphate + H2O <=> 2,5-Diaminopyrimidine nucleoside triphosphate + Formate (R05046, EC 3.5.4.16). Catalysed by GTP cyclohydrolase IB: OB1688.
3. 2,5-Diaminopyrimidine nucleoside triphosphate <=> 2,5-Diamino-6-(5'-triphosphoryl-3',4'-trihydroxy-2'-oxopentyl)-amino-4-oxopyrimidine (R05048, EC 3.5.4.16). Catalysed by GTP cyclohydrolase IB: OB1688.
4. 2,5-Diamino-6-(5'-triphosphoryl-3',4'-trihydroxy-2'-oxopentyl)-amino-4-oxopyrimidine <=> 7,8-Dihydroneopterin 3'-triphosphate. 7,8-Dihydroneopterin 3'-triphosphate + H2O <=> 2,5-Diamino-6-(5'-triphosphoryl-3',4'-trihydroxy-2'-oxopentyl)-amino-4-oxopyrimidine (R04639, EC 3.5.4.16). Catalysed by GTP cyclohydrolase IB: OB1688.
5. 7,8-Dihydroneopterin 3'-triphosphate <=> Dihydroneopterin phosphate. Reaction R04638. No gene is listed for this step.
6. Dihydroneopterin phosphate <=> 7,8-Dihydroneopterin. Reaction R04621. No gene is listed for this step.
- Alternative to steps 5-6: 7,8-Dihydroneopterin 3'-triphosphate <=> 7,8-Dihydroneopterin. 7,8-Dihydroneopterin 3'-triphosphate + 3 H2O <=> 7,8-Dihydroneopterin + 3 Orthophosphate (R04620, EC 3.1.3.1). Catalysed by alkaline phosphatase: OB1029.
7. 7,8-Dihydroneopterin <=> 6-(Hydroxymethyl)-7,8-dihydropterin. 7,8-Dihydroneopterin <=> Glycolaldehyde + 6-(Hydroxymethyl)-7,8-dihydropterin (R03504, EC 4.1.2.25). Catalysed by 7,8-dihydroneopterin aldolase/epimerase/oxygenase: OB0086.
8. 6-(Hydroxymethyl)-7,8-dihydropterin <=> 6-Hydroxymethyl-7,8-dihydropterin diphosphate. ATP + 6-(Hydroxymethyl)-7,8-dihydropterin <=> AMP + 6-Hydroxymethyl-7,8-dihydropterin diphosphate (R03503, EC 2.7.6.3). Catalysed by 2-amino-4-hydroxy-6-hydroxymethyldihydropteridine diphosphokinase: OB0087.
9. From the product of step 7: 6-(Hydroxymethyl)-7,8-dihydropterin <=> Dihydropteroate. 6-(Hydroxymethyl)-7,8-dihydropterin + 4-Aminobenzoate <=> Dihydropteroate + H2O (R03066, EC 2.5.1.15). Catalysed by dihydropteroate synthase: OB0085.
10. From the product of step 8: 6-Hydroxymethyl-7,8-dihydropterin diphosphate <=> Dihydropteroate. 6-Hydroxymethyl-7,8-dihydropterin diphosphate + 4-Aminobenzoate <=> Diphosphate + Dihydropteroate (R03067, EC 2.5.1.15). Catalysed by dihydropteroate synthase: OB0085.
11. Dihydropteroate <=> Dihydrofolate. ATP + Dihydropteroate + L-Glutamate <=> ADP + Orthophosphate + Dihydrofolate (R02237, EC 6.3.2.12, 6.3.2.17). Catalysed by dihydrofolate synthase / folylpolyglutamate synthase: folC (OB2058).
12. Dihydrofolate <=> Tetrahydrofolate. Tetrahydrofolate + NAD+ <=> Dihydrofolate + NADH + H+ (R00936, EC 1.5.1.3). Catalysed by dihydrofolate reductase: dfrA (OB1739). Alternatively: Tetrahydrofolate + NADP+ <=> Dihydrofolate + NADPH + H+ (R00939, EC 1.5.1.3). Catalysed by dihydrofolate reductase: dfrA.

Pentose phosphate pathway (Pentose phosphate cycle) (module M00004, complete in this genome)
1. beta-D-Glucose 6-phosphate <=> D-Glucono-1,5-lactone 6-phosphate. beta-D-Glucose 6-phosphate + NADP+ <=> D-Glucono-1,5-lactone 6-phosphate + NADPH + H+ (R02736, EC 1.1.1.363, 1.1.1.49). Catalysed by glucose-6-phosphate 1-dehydrogenase: OB2938. Alternatively: beta-D-Glucose 6-phosphate + NAD+ <=> D-Glucono-1,5-lactone 6-phosphate + NADH + H+ (R10907, EC 1.1.1.363, 1.1.1.388). Catalysed by glucose-6-phosphate 1-dehydrogenase: OB2938; NAD+ dependent glucose-6-phosphate dehydrogenase: OB2094.
2. D-Glucono-1,5-lactone 6-phosphate <=> 6-Phospho-D-gluconate. D-Glucono-1,5-lactone 6-phosphate + H2O <=> 6-Phospho-D-gluconate (R02035, EC 3.1.1.31). Catalysed by 6-phosphogluconolactonase: OB1355, OB3211.
3. 6-Phospho-D-gluconate <=> D-Ribulose 5-phosphate. 6-Phospho-D-gluconate + NADP+ <=> D-Ribulose 5-phosphate + CO2 + NADPH + H+ (R01528, EC 1.1.1.44). Catalysed by 6-phosphogluconate dehydrogenase: OB0185, gntZ (OB3187). Alternatively: 6-Phospho-D-gluconate + NAD+ <=> D-Ribulose 5-phosphate + CO2 + NADH + H+ (R10221, EC 1.1.1.343). Catalysed by 6-phosphogluconate dehydrogenase: OB0185, gntZ.
4. D-Ribulose 5-phosphate <=> D-Xylulose 5-phosphate (R01529, EC 5.1.3.1). Catalysed by ribulose-phosphate 3-epimerase: OB1511.
5. From the product of step 3: D-Ribulose 5-phosphate <=> D-Ribose 5-phosphate. D-Ribose 5-phosphate <=> D-Ribulose 5-phosphate (R01056, EC 5.3.1.6). Catalysed by ribose 5-phosphate isomerase A: OB2609, OB2699.
6. D-Ribose 5-phosphate + D-Xylulose 5-phosphate <=> Sedoheptulose 7-phosphate + D-Glyceraldehyde 3-phosphate. Sedoheptulose 7-phosphate + D-Glyceraldehyde 3-phosphate <=> D-Ribose 5-phosphate + D-Xylulose 5-phosphate (R01641, EC 2.2.1.1). Catalysed by transketolase: tkt (OB1672).
7. Sedoheptulose 7-phosphate + D-Glyceraldehyde 3-phosphate <=> D-Erythrose 4-phosphate + D-Fructose 6-phosphate (R08575, EC 2.2.1.2). Catalysed by transaldolase: OB3004.
8. D-Erythrose 4-phosphate + D-Xylulose 5-phosphate <=> D-Fructose 6-phosphate + D-Glyceraldehyde 3-phosphate. D-Fructose 6-phosphate + D-Glyceraldehyde 3-phosphate <=> D-Erythrose 4-phosphate + D-Xylulose 5-phosphate (R01067, EC 2.2.1.1). Catalysed by transketolase: tkt.
9. D-Fructose 6-phosphate <=> alpha-D-Glucose 6-phosphate. alpha-D-Glucose 6-phosphate <=> D-Fructose 6-phosphate (R13199, EC 5.3.1.9). Catalysed by glucose-6-phosphate isomerase: pgi (OB2336).
10. alpha-D-Glucose 6-phosphate <=> beta-D-Glucose 6-phosphate (R02739, EC 5.3.1.9). Catalysed by glucose-6-phosphate isomerase: pgi.

Valine/isoleucine biosynthesis, pyruvate => valine / 2-oxobutanoate => isoleucine (module M00019, complete in this genome)
1. Pyruvate <=> (S)-2-Acetolactate. (S)-2-Acetolactate + CO2 <=> 2 Pyruvate (R00226, EC 2.2.1.6). Catalysed by acetolactate synthase I/II/III large subunit: OB2281, ilvB (OB2623), OB3237; acetolactate synthase I/III small subunit: ilvN (OB2622).
2. (S)-2-Acetolactate <=> 3-Hydroxy-3-methyl-2-oxobutanoic acid (R05071, EC 1.1.1.86). Catalysed by ketol-acid reductoisomerase: ilvC (OB2621).
3. 3-Hydroxy-3-methyl-2-oxobutanoic acid => (R)-2,3-Dihydroxy-3-methylbutanoate. (R)-2,3-Dihydroxy-3-methylbutanoate + NADP+ <=> 3-Hydroxy-3-methyl-2-oxobutanoic acid + NADPH + H+ (R04440, EC 1.1.1.86). Catalysed by ketol-acid reductoisomerase: ilvC.
- Alternative to steps 2-3: (S)-2-Acetolactate => (R)-2,3-Dihydroxy-3-methylbutanoate. (R)-2,3-Dihydroxy-3-methylbutanoate + NADP+ <=> (S)-2-Acetolactate + NADPH + H+ (R04439, EC 1.1.1.86). Catalysed by ketol-acid reductoisomerase: ilvC.
4. (R)-2,3-Dihydroxy-3-methylbutanoate <=> 3-Methyl-2-oxobutanoic acid. (R)-2,3-Dihydroxy-3-methylbutanoate <=> 3-Methyl-2-oxobutanoic acid + H2O (R04441, EC 4.2.1.9). Catalysed by dihydroxy-acid dehydratase: ilvD (OB2624).
5. 3-Methyl-2-oxobutanoic acid <=> L-Valine. L-Valine + 2-Oxoglutarate <=> 3-Methyl-2-oxobutanoic acid + L-Glutamate (R01214, EC 2.6.1.42). Catalysed by branched-chain amino acid aminotransferase: OB2628.
6. New starting compound: 2-Oxobutanoate <=> (S)-2-Aceto-2-hydroxybutanoate. Pyruvate + 2-Oxobutanoate <=> (S)-2-Aceto-2-hydroxybutanoate + CO2 (R08648, EC 2.2.1.6). Catalysed by acetolactate synthase I/II/III large subunit: OB2281, ilvB, OB3237; acetolactate synthase I/III small subunit: ilvN.
7. (S)-2-Aceto-2-hydroxybutanoate <=> (R)-3-Hydroxy-3-methyl-2-oxopentanoate (R05069, EC 1.1.1.86). Catalysed by ketol-acid reductoisomerase: ilvC.
8. (R)-3-Hydroxy-3-methyl-2-oxopentanoate => (R)-2,3-Dihydroxy-3-methylpentanoate. (R)-2,3-Dihydroxy-3-methylpentanoate + NADP+ <=> (R)-3-Hydroxy-3-methyl-2-oxopentanoate + NADPH + H+ (R05068, EC 1.1.1.86). Catalysed by ketol-acid reductoisomerase: ilvC.
9. (R)-2,3-Dihydroxy-3-methylpentanoate <=> (S)-3-Methyl-2-oxopentanoic acid. (R)-2,3-Dihydroxy-3-methylpentanoate <=> (S)-3-Methyl-2-oxopentanoic acid + H2O (R05070, EC 4.2.1.9). Catalysed by dihydroxy-acid dehydratase: ilvD.
10. (S)-3-Methyl-2-oxopentanoic acid <=> L-Isoleucine. L-Isoleucine + 2-Oxoglutarate <=> (S)-3-Methyl-2-oxopentanoic acid + L-Glutamate (R02199, EC 2.6.1.42). Catalysed by branched-chain amino acid aminotransferase: OB2628.

De novo purine biosynthesis, PRPP + glutamine => IMP (module M00048, complete in this genome)
1. 5-Phospho-alpha-D-ribose 1-diphosphate + L-Glutamine <=> 5-Phosphoribosylamine. 5-Phosphoribosylamine + Diphosphate + L-Glutamate <=> L-Glutamine + 5-Phospho-alpha-D-ribose 1-diphosphate + H2O (R01072, EC 2.4.2.14). Catalysed by amidophosphoribosyltransferase: purF (OB0746).
2. 5-Phosphoribosylamine <=> 5'-Phosphoribosylglycinamide. ATP + 5-Phosphoribosylamine + Glycine <=> ADP + Orthophosphate + 5'-Phosphoribosylglycinamide (R04144, EC 6.3.4.13). Catalysed by phosphoribosylamine---glycine ligase: OB0750.
3. 5'-Phosphoribosylglycinamide <=> 5'-Phosphoribosyl-N-formylglycinamide. 10-Formyltetrahydrofolate + 5'-Phosphoribosylglycinamide <=> Tetrahydrofolate + 5'-Phosphoribosyl-N-formylglycinamide (R04325, EC 2.1.2.2). Catalysed by phosphoribosylglycinamide formyltransferase 1: OB0748.
4. 5'-Phosphoribosyl-N-formylglycinamide <=> 2-(Formamido)-N1-(5'-phosphoribosyl)acetamidine. ATP + 5'-Phosphoribosyl-N-formylglycinamide + L-Glutamine + H2O <=> ADP + Orthophosphate + 2-(Formamido)-N1-(5'-phosphoribosyl)acetamidine + L-Glutamate (R04463, EC 6.3.5.3). Catalysed by phosphoribosylformylglycinamidine synthase subunit PurS: OB0743; phosphoribosylformylglycinamidine synthase subunit PurQ / glutaminase: OB0744; phosphoribosylformylglycinamidine synthase subunit PurL: OB0745.
5. 2-(Formamido)-N1-(5'-phosphoribosyl)acetamidine <=> Aminoimidazole ribotide. ATP + 2-(Formamido)-N1-(5'-phosphoribosyl)acetamidine <=> ADP + Orthophosphate + Aminoimidazole ribotide (R04208, EC 6.3.3.1). Catalysed by phosphoribosylformylglycinamidine cyclo-ligase: OB0747.
6. Aminoimidazole ribotide <=> 5-Carboxyamino-1-(5-phospho-D-ribosyl)imidazole. ATP + Aminoimidazole ribotide + HCO3- <=> ADP + Orthophosphate + 5-Carboxyamino-1-(5-phospho-D-ribosyl)imidazole (R07404, EC 6.3.4.18). Catalysed by 5-(carboxyamino)imidazole ribonucleotide synthase: OB0740.
7. 5-Carboxyamino-1-(5-phospho-D-ribosyl)imidazole <=> 1-(5-Phospho-D-ribosyl)-5-amino-4-imidazolecarboxylate (R07405, EC 5.4.99.18). Catalysed by 5-(carboxyamino)imidazole ribonucleotide mutase: OB0739.
8. 1-(5-Phospho-D-ribosyl)-5-amino-4-imidazolecarboxylate <=> 1-(5'-Phosphoribosyl)-5-amino-4-(N-succinocarboxamide)-imidazole. ATP + 1-(5-Phospho-D-ribosyl)-5-amino-4-imidazolecarboxylate + L-Aspartate <=> ADP + Orthophosphate + 1-(5'-Phosphoribosyl)-5-amino-4-(N-succinocarboxamide)-imidazole (R04591, EC 6.3.2.6). Catalysed by phosphoribosylaminoimidazole-succinocarboxamide synthase: OB0742.
9. 1-(5'-Phosphoribosyl)-5-amino-4-(N-succinocarboxamide)-imidazole <=> 1-(5'-Phosphoribosyl)-5-amino-4-imidazolecarboxamide. 1-(5'-Phosphoribosyl)-5-amino-4-(N-succinocarboxamide)-imidazole <=> Fumarate + 1-(5'-Phosphoribosyl)-5-amino-4-imidazolecarboxamide (R04559, EC 4.3.2.2). Catalysed by adenylosuccinate lyase: OB0741.
10. 1-(5'-Phosphoribosyl)-5-amino-4-imidazolecarboxamide <=> 1-(5'-Phosphoribosyl)-5-formamido-4-imidazolecarboxamide. 10-Formyltetrahydrofolate + 1-(5'-Phosphoribosyl)-5-amino-4-imidazolecarboxamide <=> Tetrahydrofolate + 1-(5'-Phosphoribosyl)-5-formamido-4-imidazolecarboxamide (R04560, EC 2.1.2.3). Catalysed by phosphoribosylaminoimidazolecarboxamide formyltransferase / IMP cyclohydrolase: purH (OB0749).
11. 1-(5'-Phosphoribosyl)-5-formamido-4-imidazolecarboxamide <=> IMP. IMP + H2O <=> 1-(5'-Phosphoribosyl)-5-formamido-4-imidazolecarboxamide (R01127, EC 3.5.4.10). Catalysed by phosphoribosylaminoimidazolecarboxamide formyltransferase / IMP cyclohydrolase: purH.

Glycolysis (Embden-Meyerhof pathway), glucose => pyruvate (module M00001, complete in this genome)
1. alpha-D-Glucose <=> alpha-D-Glucose 6-phosphate. ATP + alpha-D-Glucose <=> ADP + alpha-D-Glucose 6-phosphate (R01786, EC 2.7.1.2). Catalysed by glucokinase: OB1919.
2. alpha-D-Glucose 6-phosphate <=> D-Fructose 6-phosphate. Reaction R13199 (pgi), as in step 9 of module M00004.
3. D-Fructose 6-phosphate <=> D-Fructose 1,6-bisphosphate. ATP + D-Fructose 6-phosphate <=> ADP + D-Fructose 1,6-bisphosphate (R00756, EC 2.7.1.11). Catalysed by 6-phosphofructokinase 1: pfk (OB2172).
4. D-Fructose 1,6-bisphosphate <=> Glycerone phosphate + D-Glyceraldehyde 3-phosphate (R01068, EC 4.1.2.13). Catalysed by fructose-bisphosphate aldolase, class I: OB3245; fructose-bisphosphate aldolase, class II: OB3005.
5. Glycerone phosphate <=> D-Glyceraldehyde 3-phosphate. D-Glyceraldehyde 3-phosphate <=> Glycerone phosphate (R01015, EC 5.3.1.1). Catalysed by triosephosphate isomerase (TIM): tpi (OB2436).
6. D-Glyceraldehyde 3-phosphate <=> 3-Phospho-D-glyceroyl phosphate. D-Glyceraldehyde 3-phosphate + Orthophosphate + NAD+ <=> 3-Phospho-D-glyceroyl phosphate + NADH + H+ (R01061, EC 1.2.1.12, 1.2.1.59). Catalysed by glyceraldehyde 3-phosphate dehydrogenase (phosphorylating): gapA (OB2438); glyceraldehyde-3-phosphate dehydrogenase (NAD(P)+) (phosphorylating): gap (OB2160). Alternatively: D-Glyceraldehyde 3-phosphate + Orthophosphate + NADP+ <=> 3-Phospho-D-glyceroyl phosphate + NADPH + H+ (R01063, EC 1.2.1.59). Catalysed by glyceraldehyde-3-phosphate dehydrogenase (NAD(P)+) (phosphorylating): gap.
